KBase model GCF_000816845.1: Phenylalanine metabolism
Organism: Rhizobium gallicum bv. gallicum R602sp
6 reactions and 11 genes.
The model file names no subsystems; reactions are grouped by the subsystem or pathway that their identifiers have in BiGG, VMH, KEGG or MetaCyc, so a group may be only a fragment of its pathway.

- H2O + H+ + 2-Phenylacetamide <=> NH3 + PACT in the cytosol. 2-phenylacetamide amidohydrolase (EC 3.5.1.4), encoded by RGR602_RS18270. KEGG R02540.
- O2 + L-Phenylalanine + Tetrahydrobiopterin => H2O + L-Tyrosine + Dihydrobiopterin in the cytosol. L-Phenylalanine,tetrahydrobiopterin:oxygen oxidoreductase (4-hydroxylating) (EC 1.14.16.1), encoded by RGR602_RS07105. KEGG R01795.
- NAD + 4 H+ + (3S)-3-Hydroxyadipyl-CoA <=> NADH + 3-Oxoadipyl-CoA in the cytosol. (S)-3-hydroxyacyl-CoA:NAD+ oxidoreductase (EC 1.1.1.157, 1.1.1.35), encoded by RGR602_RS03000 and RGR602_RS32535. KEGG R06941.
- H2O + Oxopent-4-enoate => 4-Hydroxy-2-oxovalerate in the cytosol. 2-oxopent-4-enoate hydratase (EC 4.2.1.80), encoded by RGR602_RS28240. KEGG R02601.
- 2-Oxoglutarate + L-Phenylalanine <=> L-Glutamate + Phenylpyruvate in the cytosol. L-Phenylalanine:2-oxoglutarate aminotransferase (EC 2.6.1.1, 2.6.1.5, 2.6.1.57), encoded by RGR602_RS18520 and RGR602_RS21975 and RGR602_RS06215. KEGG R00694.
- O2 + Phenylpyruvate => CO2 + 2-Hydroxyphenylacetate in the cytosol. Phenylpyruvate:oxygen oxidoreductase (hydroxylating,decarboxylating) (EC 1.13.11.27), encoded by RGR602_RS27270 and RGR602_RS34115 and RGR602_RS33910. KEGG R01372.